A KEGG organism pathway
Organism: Ralstonia solanacearum UY031 (Prokaryotes > Bacteria > Betaproteobacteria > Ralstonia)
Projected from a reference pathway through KEGG orthologs, so not all of it need apply to this organism.
Only part of this genome's gene assignments is listed here. (part 8 of 8)

Further reactions:
  Glutathione <=> (5-L-Glutamyl)-L-amino acid. Glutathione + L-Amino acid <=> Cys-Gly + (5-L-Glutamyl)-L-amino acid (R01262, EC 2.3.2.2). Catalysed by gamma-glutamyltranspeptidase / glutathione hydrolase: ggt_1, ywrD, ggt_2.
  Glutathione <=> R-S-Glutathione. RX + Glutathione <=> Halide + R-S-Glutathione (R03522, EC 2.5.1.18). Catalysed by glutathione S-transferase: gstB_1 (RSUY_01810), RSUY_03910, yibF_1 (RSUY_07430), gstB_2 (RSUY_10350), gstB_3 (RSUY_14050), sspA_2 (RSUY_14130), RSUY_19870, RSUY_23210, yfcG_2 (RSUY_26450), RSUY_31570.
  R-S-Glutathione <=> R-S-Cysteinylglycine. R-S-Glutathione + H2O <=> R-S-Cysteinylglycine + L-Glutamate (R03916, EC 2.3.2.2). Catalysed by gamma-glutamyltranspeptidase / glutathione hydrolase: ggt_1, ywrD, ggt_2.
  R-S-Cysteinylglycine <=> S-Substituted L-cysteine. R-S-Cysteinylglycine + H2O <=> S-Substituted L-cysteine + Glycine (R04951, EC 3.4.11.1, 3.4.11.2). Catalysed by leucyl aminopeptidase: pepA; aminopeptidase N: pepN_1, pepN_2.
  Glutathione <=> 5-Oxoproline + Cys-Gly. Glutathione <=> Cys-Gly + 5-Oxoproline (R11861, EC 4.3.2.7). Catalysed by glutathione-specific gamma-glutamylcyclotransferase: RSUY_09990.
  Glutathione disulfide <=> Glutathione. Hydrogen peroxide + 2 Glutathione <=> Glutathione disulfide + 2 H2O (R00274, EC 1.11.1.9). Catalysed by glutathione peroxidase: gpx1_1 (RSUY_07890), gpx1_2 (RSUY_29710).
  Peptide <=> L-Proline. Peptide + H2O <=> L-Proline + Peptide (R00135, EC 3.4.11.5). Catalysed by proline iminopeptidase: pip (RSUY_35300).
  (R)-Malate <=> Pyruvate. (R)-Malate + NAD+ <=> Pyruvate + CO2 + NADH + H+ (R00215, EC 1.1.1.83). Catalysed by tartrate dehydrogenase/decarboxylase / D-malate dehydrogenase: dmlA_2 (RSUY_42060), dmlA_3 (RSUY_45900).
  4-Carboxy-4-hydroxy-2-oxoadipate <=> Oxaloacetate. 4-Carboxy-4-hydroxy-2-oxoadipate <=> Oxaloacetate + Pyruvate (R00350, EC 4.1.3.17). Catalysed by 4-hydroxy-4-methyl-2-oxoglutarate aldolase: RSUY_44170, RSUY_46220.
  4-Hydroxy-2-oxoglutarate <=> Glyoxylate. 4-Hydroxy-2-oxoglutarate <=> Pyruvate + Glyoxylate (R00470, EC 4.1.3.42). Catalysed by 2-dehydro-3-deoxyphosphogluconate aldolase / (4S)-4-hydroxy-2-oxoglutarate aldolase: eda.
  L-Asparagine <=> L-Aspartate. L-Asparagine + H2O <=> L-Aspartate + Ammonia (R00485, EC 3.5.1.1). Catalysed by L-asparaginase: ansB (RSUY_17440); L-asparaginase / beta-aspartyl-peptidase: iaaA (RSUY_18130).
  ITP <=> IDP. ATP + IDP <=> ADP + ITP (R00722, EC 2.7.4.6). Catalysed by nucleoside-diphosphate kinase: RSUY_16390.
  Ethanol <=> Acetaldehyde. Ethanol + NADP+ <=> Acetaldehyde + NADPH + H+ (R00746, EC 1.1.1.2). Catalysed by alcohol dehydrogenase (NADP+): adhA_1 (RSUY_13270).
  Ethanol <=> Acetaldehyde. Ethanol + NAD+ <=> Acetaldehyde + NADH + H+ (R00754, EC 1.1.1.1). Catalysed by S-(hydroxymethyl)glutathione dehydrogenase / alcohol dehydrogenase: flhA; alcohol dehydrogenase, propanol-preferring: RSUY_03270, adhA_2.
  D-Ribose <=> D-Ribose 5-phosphate. ATP + D-Ribose <=> ADP + D-Ribose 5-phosphate (R01051, EC 2.7.1.15). Catalysed by ribokinase: rbsK (RSUY_14330).
  ADP-ribose <=> D-Ribose 5-phosphate. ADP-ribose + H2O <=> AMP + D-Ribose 5-phosphate (R01054, EC 3.6.1.13, 3.6.1.-). Catalysed by ADP-ribose diphosphatase: RSUY_23550.
  O-Acetyl-L-homoserine <=> L-Homocysteine. O-Acetyl-L-homoserine + Hydrogen sulfide <=> L-Homocysteine + Acetate (R01287, EC 2.5.1.49). Catalysed by O-acetylhomoserine (thiol)-lyase: mdeA_1, mdeA_2.
  Acyl-[acyl-carrier protein] <=> trans-2,3-Dehydroacyl-[acyl-carrier protein]. Acyl-[acyl-carrier protein] + NADP+ <=> trans-2,3-Dehydroacyl-[acyl-carrier protein] + NADPH + H+ (R01404, EC 1.3.1.10). Catalysed by enoyl-[acyl-carrier protein] reductase I: fabI_1, fabI_2.
  5-Methylcytosine <=> Thymine. 5-Methylcytosine + H2O <=> Thymine + Ammonia (R01411, EC 3.5.4.1). Catalysed by cytosine/creatinine deaminase: codA.
  Cob(I)alamin <=> Cobamide coenzyme. ATP + Cob(I)alamin <=> Triphosphate + Cobamide coenzyme (R01492, EC 2.5.1.17). Catalysed by cob(I)alamin adenosyltransferase: yvqK; cob(I)alamin adenosyltransferase: cobO.
  Deoxycytidine <=> dCMP. dCMP + H2O <=> Deoxycytidine + Orthophosphate (R01664, EC 3.1.3.5). Catalysed by 5'/3'-nucleotidase: RSUY_16310.
  (R)-S-Lactoylglutathione <=> (R)-Lactate. (R)-S-Lactoylglutathione + H2O <=> Glutathione + (R)-Lactate (R01736, EC 3.1.2.6). Catalysed by hydroxyacylglutathione hydrolase: RSUY_02310, gloB_1 (RSUY_22080).
  2-Keto-D-gluconic acid <=> D-Gluconic acid. D-Gluconic acid + NADP+ <=> 2-Keto-D-gluconic acid + NADPH + H+ (R01739, EC 1.1.1.215). Catalysed by glyoxylate/hydroxypyruvate/2-ketogluconate reductase: ghrB_1, ghrB_2.
  O-Acetyl-L-homoserine <=> L-Homocysteine. O-Acetyl-L-homoserine + Thiosulfate + Thioredoxin + H+ <=> L-Homocysteine + Sulfite + Thioredoxin disulfide + Acetate (R02026). Catalysed by O-acetylhomoserine (thiol)-lyase: mdeA_1, mdeA_2.
  Imidazole-4-acetaldehyde <=> Imidazole-4-acetate. Imidazole-4-acetaldehyde + NAD+ + H2O <=> Imidazole-4-acetate + NADH + H+ (R04065, EC 1.2.1.3). Catalysed by aldehyde dehydrogenase (NAD+): ald, puuC_2, puuC_3.
  Nicotinamide-beta-riboside <=> Nicotinamide D-ribonucleotide. Nicotinamide D-ribonucleotide + H2O <=> Nicotinamide-beta-riboside + Orthophosphate (R02323, EC 3.1.3.5). Catalysed by 5'/3'-nucleotidase: RSUY_16310.
  Nicotinamide D-ribonucleotide <=> NAD+. ATP + Nicotinamide D-ribonucleotide <=> Diphosphate + NAD+ (R00137, EC 2.7.7.1, 2.7.7.18). Catalysed by nicotinate-nucleotide adenylyltransferase: nadD; bifunctional NMN adenylyltransferase/nudix hydrolase: RSUY_40200.
  Nicotinamide D-ribonucleotide <=> Nicotinate D-ribonucleotide. Nicotinamide D-ribonucleotide + H2O <=> Nicotinate D-ribonucleotide + Ammonia (R02322, EC 3.5.1.42). Catalysed by nicotinamide-nucleotide amidase: pncC (RSUY_07050).
  Deoxyuridine <=> dUMP. dUMP + H2O <=> Deoxyuridine + Orthophosphate (R02102, EC 3.1.3.5). Catalysed by 5'/3'-nucleotidase: RSUY_16310.
  (R)-Lactaldehyde <=> Methylglyoxal. (R)-Lactaldehyde + NAD+ <=> Methylglyoxal + NADH + H+ (R02527, EC 1.1.1.79). Catalysed by glyoxylate/hydroxypyruvate reductase: RSUY_30210, ghrA.
  (R)-S-Lactoylglutathione <=> Methylglyoxal. (R)-S-Lactoylglutathione <=> Glutathione + Methylglyoxal (R02530, EC 4.4.1.5). Catalysed by lactoylglutathione lyase: gloA (RSUY_27420).
  beta-D-Fructose 6-phosphate <=> alpha-D-Glucose 6-phosphate. alpha-D-Glucose 6-phosphate <=> beta-D-Fructose 6-phosphate (R02740, EC 5.3.1.9). Catalysed by glucose-6-phosphate isomerase: pgi.
  2-Deoxy-D-ribose 5-phosphate <=> Deoxyribose. 2-Deoxy-D-ribose 5-phosphate + ADP <=> Deoxyribose + ATP (R02750, EC 2.7.1.15). Catalysed by ribokinase: rbsK.
  3-Oxoacyl-[acyl-carrier protein] <=> (3R)-3-Hydroxyacyl-[acyl-carrier protein]. (3R)-3-Hydroxyacyl-[acyl-carrier protein] + NADP+ <=> 3-Oxoacyl-[acyl-carrier protein] + NADPH + H+ (R02767, EC 1.1.1.100). Catalysed by 3-oxoacyl-[acyl-carrier protein] reductase: fabG_1, fabG_2, tsaC1_2, fabG_5, fabG_6, fabG_8.
  UDP-N-acetylmuramoyl-L-alanyl-gamma-D-glutamyl-L-lysine <=> UDPMurNAc(oyl-L-Ala-D-gamma-Glu-L-Lys-D-Ala-D-Ala). ATP + UDP-N-acetylmuramoyl-L-alanyl-gamma-D-glutamyl-L-lysine + D-Alanyl-D-alanine <=> ADP + Orthophosphate + UDPMurNAc(oyl-L-Ala-D-gamma-Glu-L-Lys-D-Ala-D-Ala) (R04573, EC 6.3.2.10). Catalysed by UDP-N-acetylmuramoyl-tripeptide--D-alanyl-D-alanine ligase: murF.
  UDPMurNAc(oyl-L-Ala-D-gamma-Glu-L-Lys-D-Ala-D-Ala) <=> MurAc(oyl-L-Ala-D-gamma-Glu-L-Lys-D-Ala-D-Ala)-diphospho-undecaprenol. UDPMurNAc(oyl-L-Ala-D-gamma-Glu-L-Lys-D-Ala-D-Ala) + di-trans,poly-cis-Undecaprenyl phosphate <=> UMP + MurAc(oyl-L-Ala-D-gamma-Glu-L-Lys-D-Ala-D-Ala)-diphospho-undecaprenol (R05629, EC 2.7.8.13). Catalysed by phospho-N-acetylmuramoyl-pentapeptide-transferase: mraY.
  4-Trimethylammoniobutanal <=> 4-Trimethylammoniobutanoate. 4-Trimethylammoniobutanal + NAD+ + H2O <=> 4-Trimethylammoniobutanoate + NADH + H+ (R03283, EC 1.2.1.3). Catalysed by aldehyde dehydrogenase (NAD+): ald, puuC_2, puuC_3.
  2-Carboxy-2,5-dihydro-5-oxofuran-2-acetate <=> 3-Carboxy-cis,cis-muconate (R03307, EC 5.5.1.2). Catalysed by 3-carboxy-cis,cis-muconate cycloisomerase: pcaB (RSUY_12040).
  3-Carboxy-cis,cis-muconate <=> 3,4-Dihydroxybenzoate. 3,4-Dihydroxybenzoate + Oxygen <=> 3-Carboxy-cis,cis-muconate (R01631, EC 1.13.11.3). Catalysed by protocatechuate 3,4-dioxygenase, alpha subunit: pcaG (RSUY_18820); protocatechuate 3,4-dioxygenase, beta subunit: pcaH (RSUY_18810).
  2-Carboxy-2,5-dihydro-5-oxofuran-2-acetate <=> 2-Oxo-2,3-dihydrofuran-5-acetate. 2-Carboxy-2,5-dihydro-5-oxofuran-2-acetate <=> 2-Oxo-2,3-dihydrofuran-5-acetate + CO2 (R03470, EC 4.1.1.44). Catalysed by 4-carboxymuconolactone decarboxylase: RSUY_11840, RSUY_12060.
  2',3'-Cyclic AMP <=> 3'-AMP. 2',3'-Cyclic AMP + H2O <=> 3'-AMP (R03537, EC 3.1.4.16). Catalysed by 2',3'-cyclic-nucleotide 2'-phosphodiesterase / 3'-nucleotidase: cpdB (RSUY_01250).
  3'-AMP <=> Adenosine. 3'-AMP + H2O <=> Adenosine + Orthophosphate (R01562, EC 3.1.3.6). Catalysed by 2',3'-cyclic-nucleotide 2'-phosphodiesterase / 3'-nucleotidase: cpdB; 5'/3'-nucleotidase: RSUY_16310.
  2',3'-Cyclic UMP <=> 3'-UMP. 2',3'-Cyclic UMP + H2O <=> 3'-UMP (R03538, EC 3.1.4.16). Catalysed by 2',3'-cyclic-nucleotide 2'-phosphodiesterase / 3'-nucleotidase: cpdB.
  3'-UMP <=> Uridine. 3'-UMP + H2O <=> Uridine + Orthophosphate (R01877, EC 3.1.3.6). Catalysed by 2',3'-cyclic-nucleotide 2'-phosphodiesterase / 3'-nucleotidase: cpdB; 5'/3'-nucleotidase: RSUY_16310.
  Cyanate <=> Carbamate. Cyanate + H+ + HCO3- <=> CO2 + Carbamate (R03546, EC 4.2.1.104). Catalysed by cyanate lyase: cynS (RSUY_47210).
  Carbamate <=> Carbamoyl phosphate. ATP + Carbamate <=> ADP + Carbamoyl phosphate (R01395, EC 6.3.5.5). Catalysed by carbamoyl-phosphate synthase large subunit: carB; carbamoyl-phosphate synthase small subunit: carA.
  Glutaminyl-tRNA <=> L-Glutamine. ATP + L-Glutamine + tRNA(Gln) <=> AMP + Diphosphate + Glutaminyl-tRNA (R03652, EC 6.1.1.18). Catalysed by glutaminyl-tRNA synthetase: glnS (RSUY_10080).
  5,6-Dihydroxyindole <=> Indole-5,6-quinone. 2 5,6-Dihydroxyindole + Oxygen <=> 2 Indole-5,6-quinone + 2 H2O (R04884, EC 1.14.18.1). Catalysed by tyrosinase: melC2_1, melC2_2.
  Phylloquinone <=> Phylloquinol. Phylloquinone + NADH + H+ <=> Phylloquinol + NAD+ (R03816, EC 1.6.5.2). Catalysed by NAD(P)H dehydrogenase (quinone): pnpB, RSUY_21720; NAD(P)H dehydrogenase (quinone): qorB.
  Glutaminyl-tRNA <=> L-Glutamyl-tRNA(Gln). Glutaminyl-tRNA + L-Glutamate + Orthophosphate + ADP <=> L-Glutamyl-tRNA(Gln) + L-Glutamine + ATP + H2O (R03905, EC 6.3.5.7). Catalysed by aspartyl-tRNA(Asn)/glutamyl-tRNA(Gln) amidotransferase subunit C: gatC (RSUY_31860).
  2',3'-Cyclic CMP <=> 3'-CMP. 2',3'-Cyclic CMP + H2O <=> 3'-CMP (R03929, EC 3.1.4.16). Catalysed by 2',3'-cyclic-nucleotide 2'-phosphodiesterase / 3'-nucleotidase: cpdB.
  3'-CMP <=> Cytidine. 3'-CMP + H2O <=> Cytidine + Orthophosphate (R02370, EC 3.1.3.6). Catalysed by 2',3'-cyclic-nucleotide 2'-phosphodiesterase / 3'-nucleotidase: cpdB; 5'/3'-nucleotidase: RSUY_16310.
  2-Methylbut-2-enoyl-CoA <=> (S)-2-Methylbutanoyl-CoA. (S)-2-Methylbutanoyl-CoA + Acceptor <=> 2-Methylbut-2-enoyl-CoA + Reduced acceptor (R03172, EC 1.3.8.1, 1.3.8.7). Catalysed by butyryl-CoA dehydrogenase: mmgC_3; acyl-CoA dehydrogenase: acrC_1, bbsG.
  (1E)-4-Oxobut-1-ene-1,2,4-tricarboxylate <=> (1E,3E)-4-Hydroxybuta-1,3-diene-1,2,4-tricarboxylate (R07839, EC 5.3.2.8). Catalysed by 4-oxalomesaconate tautomerase: galD (RSUY_46200).
  O-1-Alk-1-enyl-2-acyl-sn-glycero-3-phosphoethanolamine <=> 1-Alkenyl-2-acylglycerol. O-1-Alk-1-enyl-2-acyl-sn-glycero-3-phosphoethanolamine + H2O <=> 1-Alkenyl-2-acylglycerol + Ethanolamine phosphate (R07381, EC 3.1.4.3). Catalysed by phospholipase C: plcC_1, plcN.
  O-1-Alk-1-enyl-2-acyl-sn-glycero-3-phosphoethanolamine <=> 2-Acyl-1-(1-alkenyl)-sn-glycero-3-phosphate. O-1-Alk-1-enyl-2-acyl-sn-glycero-3-phosphoethanolamine + H2O <=> 2-Acyl-1-(1-alkenyl)-sn-glycero-3-phosphate + Ethanolamine (R07385, EC 3.1.4.4). Catalysed by phospholipase D1/2: RSUY_39670.
  4-Carboxy-4-hydroxy-2-oxoadipate <=> (1E)-4-Oxobut-1-ene-1,2,4-tricarboxylate. 4-Carboxy-4-hydroxy-2-oxoadipate <=> (1E)-4-Oxobut-1-ene-1,2,4-tricarboxylate + H2O (R04478, EC 4.2.1.83). Catalysed by 4-oxalmesaconate hydratase: RSUY_46210.
  3-(3-Hydroxyphenyl)propanoic acid <=> 3-(2,3-Dihydroxyphenyl)propanoate. 3-(3-Hydroxyphenyl)propanoic acid + Oxygen + NADH + H+ <=> 3-(2,3-Dihydroxyphenyl)propanoate + H2O + NAD+ (R06786, EC 1.14.13.127). Catalysed by 3-(3-hydroxy-phenyl)propionate hydroxylase: RSUY_39030.
  Phenylpropanoate <=> cis-3-(Carboxy-ethyl)-3,5-cyclo-hexadiene-1,2-diol. Phenylpropanoate + Oxygen + NADH + H+ <=> cis-3-(Carboxy-ethyl)-3,5-cyclo-hexadiene-1,2-diol + NAD+ (R06782, EC 1.14.12.19). Catalysed by 3-phenylpropionate/trans-cinnamate dioxygenase ferredoxin reductase component: RSUY_16670; 3-phenylpropionate/trans-cinnamate dioxygenase ferredoxin component: ndoA.
  5-Hydroxyindoleacetaldehyde <=> 5-Hydroxyindoleacetate. 5-Hydroxyindoleacetaldehyde + NAD+ + H2O <=> 5-Hydroxyindoleacetate + H+ + NADH (R04903, EC 1.2.1.3). Catalysed by aldehyde dehydrogenase (NAD+): ald, puuC_2, puuC_3.
  L-Selenocystathionine <=> Selenohomocysteine. L-Selenocystathionine + H2O <=> Selenohomocysteine + Ammonia + Pyruvate (R04941, EC 4.4.1.13). Catalysed by cysteine-S-conjugate beta-lyase: metC_1, metC_2.
  Selenohomocysteine <=> L-Selenomethionine. Selenohomocysteine + 5-Methyltetrahydropteroyltri-L-glutamate <=> L-Selenomethionine + Tetrahydropteroyltri-L-glutamate (R09365, EC 2.1.1.13, 2.1.1.14). Catalysed by 5-methyltetrahydrofolate--homocysteine methyltransferase: metH_1, metH_2; 5-methyltetrahydropteroyltriglutamate--homocysteine methyltransferase: metE.
  L-Selenomethionine <=> Selenomethionyl-tRNA(Met). ATP + L-Selenomethionine + tRNA(Met) <=> AMP + Diphosphate + Selenomethionyl-tRNA(Met) (R04773, EC 6.1.1.10). Catalysed by methionyl-tRNA synthetase: metG (RSUY_24650).
  2',3'-Cyclic GMP <=> Guanosine 3'-phosphate. 2',3'-Cyclic GMP + H2O <=> Guanosine 3'-phosphate (R05135, EC 3.1.4.16). Catalysed by 2',3'-cyclic-nucleotide 2'-phosphodiesterase / 3'-nucleotidase: cpdB.
  Guanosine 3'-phosphate <=> Guanosine. Guanosine 3'-phosphate + H2O <=> Guanosine + Orthophosphate (R02148, EC 3.1.3.6). Catalysed by 2',3'-cyclic-nucleotide 2'-phosphodiesterase / 3'-nucleotidase: cpdB; 5'/3'-nucleotidase: RSUY_16310.
  trans-3-Chloroacrylic acid <=> trans-3-Chloroallyl aldehyde. trans-3-Chloroallyl aldehyde + H2O <=> trans-3-Chloroacrylic acid + 2 H+ (R05237, EC 1.2.1.3). Catalysed by aldehyde dehydrogenase (NAD+): ald, puuC_2, puuC_3.
  trans-3-Chloroallyl aldehyde <=> trans-3-Chloro-2-propene-1-ol. trans-3-Chloro-2-propene-1-ol + NAD+ <=> trans-3-Chloroallyl aldehyde + NADH + H+ (R05233, EC 1.1.1.1). Catalysed by S-(hydroxymethyl)glutathione dehydrogenase / alcohol dehydrogenase: flhA; alcohol dehydrogenase, propanol-preferring: RSUY_03270, adhA_2.
  cis-3-Chloroacrylic acid <=> cis-3-Chloroallyl aldehyde. cis-3-Chloroallyl aldehyde + H2O <=> cis-3-Chloroacrylic acid + 2 H+ (R05238, EC 1.2.1.3). Catalysed by aldehyde dehydrogenase (NAD+): ald, puuC_2, puuC_3.
  cis-3-Chloroallyl aldehyde <=> cis-3-Chloro-2-propene-1-ol. cis-3-Chloro-2-propene-1-ol + NAD+ <=> cis-3-Chloroallyl aldehyde + NADH + H+ (R05234, EC 1.1.1.1). Catalysed by S-(hydroxymethyl)glutathione dehydrogenase / alcohol dehydrogenase: flhA; alcohol dehydrogenase, propanol-preferring: RSUY_03270, adhA_2.
  Chloroacetic acid <=> Chloroacetaldehyde. Chloroacetaldehyde + NAD+ + H2O <=> Chloroacetic acid + NADH + H+ (R05286, EC 1.2.1.3). Catalysed by aldehyde dehydrogenase (NAD+): ald, puuC_2, puuC_3.
  Chloroacetic acid <=> Glycolate. Chloroacetic acid + H2O <=> Glycolate + Hydrochloric acid (R05287, EC 3.8.1.2, 3.8.1.3). Catalysed by 2-haloacid dehalogenase: RSUY_17990, RSUY_42120; haloacetate dehalogenase: RSUY_30270.
  Adipyl-CoA <=> 5-Carboxy-2-pentenoyl-CoA. Adipyl-CoA + FAD <=> 5-Carboxy-2-pentenoyl-CoA + FADH2 (R06943, EC 1.3.99.-). Catalysed by acyl-CoA dehydrogenase: mmgC_5 (RSUY_38940).
  Fluorene <=> Fluoren-9-ol. Fluorene + Oxygen + NADH + H+ <=> Fluoren-9-ol + NAD+ + H2O (R05422, EC 1.14.12.12, 1.14.12.-). Catalysed by naphthalene 1,2-dioxygenase ferredoxin component: RSUY_15100; naphthalene 1,2-dioxygenase ferredoxin reductase component: RSUY_15130.
  cis-2-Chloro-4-carboxymethylenebut-2-en-1,4-olide <=> 2-Chloromaleylacetate. cis-2-Chloro-4-carboxymethylenebut-2-en-1,4-olide + H2O <=> 2-Chloromaleylacetate (R05511, EC 3.1.1.45). Catalysed by carboxymethylenebutenolidase: clcD_1, clcD_2.
  D-Galactarate <=> 5-Dehydro-4-deoxy-D-glucarate. D-Galactarate <=> 5-Dehydro-4-deoxy-D-glucarate + H2O (R05608, EC 4.2.1.42). Catalysed by galactarate dehydratase: garD_1 (RSUY_40150).
  L-Allothreonine <=> Glycine. L-Allothreonine <=> Glycine + Acetaldehyde (R06171, EC 4.1.2.48). Catalysed by threonine aldolase: ltaE_1, ltaE_2.
  (R,R)-Tartaric acid <=> 2-Hydroxy-3-oxosuccinate. (R,R)-Tartaric acid + NAD+ <=> 2-Hydroxy-3-oxosuccinate + NADH + H+ (R06180, EC 1.1.1.93). Catalysed by tartrate dehydrogenase/decarboxylase / D-malate dehydrogenase: dmlA_2, dmlA_3.
  Anthracene <=> Anthracene-cis-1,2-dihydrodiol. Anthracene + Oxygen + NADH + H+ <=> Anthracene-cis-1,2-dihydrodiol + NAD+ (R07704, EC 1.14.12.12). Catalysed by naphthalene 1,2-dioxygenase ferredoxin component: RSUY_15100; naphthalene 1,2-dioxygenase ferredoxin reductase component: RSUY_15130.
  2-Fluorobenzoate <=> 2-Fluorocyclohexadiene-cis,cis-1,2-diol-1-carboxylate. 2-Fluorobenzoate + NADH + H+ + Oxygen <=> 2-Fluorocyclohexadiene-cis,cis-1,2-diol-1-carboxylate + NAD+ (R08100, EC 1.14.12.10). Catalysed by benzoate/toluate 1,2-dioxygenase subunit alpha: cbdA; benzoate/toluate 1,2-dioxygenase subunit beta: cbdB; benzoate/toluate 1,2-dioxygenase reductase component: benC.
  3-Fluorobenzoate <=> 5-Fluorocyclohexadiene-cis,cis-1,2-diol-1-carboxylate. 3-Fluorobenzoate + NADH + H+ + Oxygen <=> 5-Fluorocyclohexadiene-cis,cis-1,2-diol-1-carboxylate + NAD+ (R08109, EC 1.14.12.10). Catalysed by benzoate/toluate 1,2-dioxygenase subunit alpha: cbdA; benzoate/toluate 1,2-dioxygenase subunit beta: cbdB; benzoate/toluate 1,2-dioxygenase reductase component: benC.
  5-Fluorocyclohexadiene-cis,cis-1,2-diol-1-carboxylate <=> 4-Fluorocatechol. 5-Fluorocyclohexadiene-cis,cis-1,2-diol-1-carboxylate + NAD+ <=> 4-Fluorocatechol + NADH + CO2 + H+ (R08112, EC 1.3.1.25). Catalysed by dihydroxycyclohexadiene carboxylate dehydrogenase: RSUY_19290.
  4-Fluorocatechol <=> 3-Fluoro-cis,cis-muconate. 4-Fluorocatechol + Oxygen <=> 3-Fluoro-cis,cis-muconate (R08115, EC 1.13.11.1). Catalysed by catechol 1,2-dioxygenase: catA.
  3-Fluoro-cis,cis-muconate <=> 4-Fluoromuconolactone (R08116, EC 5.5.1.1). Catalysed by muconate cycloisomerase: catB.
  4-Fluoromuconolactone <=> 2-Maleylacetate. 4-Fluoromuconolactone + H2O <=> 2-Maleylacetate + Hydrofluoric acid (R08121, EC 3.1.1.45). Catalysed by carboxymethylenebutenolidase: clcD_1, clcD_2.
  4-Fluorobenzoate <=> 4-Fluorocyclohexadiene-cis,cis-1,2-diol-1-carboxylate. 4-Fluorobenzoate + NADH + H+ + Oxygen <=> 4-Fluorocyclohexadiene-cis,cis-1,2-diol-1-carboxylate + NAD+ (R08110, EC 1.14.12.10). Catalysed by benzoate/toluate 1,2-dioxygenase subunit alpha: cbdA; benzoate/toluate 1,2-dioxygenase subunit beta: cbdB; benzoate/toluate 1,2-dioxygenase reductase component: benC.
  4-Fluorocyclohexadiene-cis,cis-1,2-diol-1-carboxylate <=> 4-Fluorocatechol. 4-Fluorocyclohexadiene-cis,cis-1,2-diol-1-carboxylate + NAD+ <=> 4-Fluorocatechol + NADH + CO2 + H+ (R08113, EC 1.3.1.25). Catalysed by dihydroxycyclohexadiene carboxylate dehydrogenase: RSUY_19290.
  1D-chiro-Inositol <=> 1-Keto-D-chiro-inositol. 1D-chiro-Inositol + NAD+ <=> 1-Keto-D-chiro-inositol + NADH + H+ (R09951, EC 1.1.1.369). Catalysed by myo-inositol 2-dehydrogenase / D-chiro-inositol 1-dehydrogenase: iolX, idhA.
  1-Keto-D-chiro-inositol <=> 2,4,6/3,5-Pentahydroxycyclohexanone (R09952, EC 5.3.99.11). Catalysed by 2-keto-myo-inositol isomerase: RSUY_16690.
  L-Allothreonine <=> L-2-Amino-3-oxobutanoic acid. L-Allothreonine + NADP+ <=> L-2-Amino-3-oxobutanoic acid + NADPH + H+ (R10851, EC 1.1.1.381). Catalysed by 3-hydroxy acid dehydrogenase / malonic semialdehyde reductase: ydfG_1.
  (S)-2-Aminobutanoate <=> 2-Oxobutanoate. (S)-2-Aminobutanoate + 2-Oxoglutarate <=> 2-Oxobutanoate + L-Glutamate (R10991, EC 2.6.1.42). Catalysed by branched-chain amino acid aminotransferase: ilvE_1, ilvE_2.
  gamma-L-Glutamyl-L-2-aminobutyrate <=> Ophthalmate. ATP + gamma-L-Glutamyl-L-2-aminobutyrate + Glycine <=> ADP + Orthophosphate + Ophthalmate (R10994, EC 6.3.2.3). Catalysed by glutathione synthase: gshB.
  Triacylated phosphatidyl-myo-inositol tetramannoside <=> Triacylated phosphatidyl-myo-inositol pentamannoside. beta-D-Mannosylphosphodecaprenol + Triacylated phosphatidyl-myo-inositol tetramannoside <=> Decaprenol phosphate + Triacylated phosphatidyl-myo-inositol pentamannoside (R11997, EC 2.4.1.-). Catalysed by alpha-1,2-mannosyltransferase: RSUY_08650.
  H. pylori KDO2-lipid IVA <=> Stearoyl-KDO2-lipid IVA. Octadecanoyl-[acyl-carrier protein] + H. pylori KDO2-lipid IVA <=> Stearoyl-KDO2-lipid IVA + Acyl-carrier protein (R12193, EC 2.3.1.-). Catalysed by Kdo2-lipid IVA lauroyltransferase/acyltransferase: RSUY_31110.
  Acyl-[acyl-carrier protein] <=> Acyl phosphate. Acyl-[acyl-carrier protein] + Orthophosphate <=> Acyl phosphate + Acyl-carrier protein (R12240, EC 2.3.1.274). Catalysed by phosphate acyltransferase: RSUY_14680.
  Acyl-[acyl-carrier protein] + Malonyl-[acyl-carrier protein] <=> 3-Oxoacyl-[acyl-carrier protein] + CO2 + Acyl-carrier protein (R02768, EC 2.3.1.179, 2.3.1.41). Catalysed by 3-oxoacyl-[acyl-carrier-protein] synthase I: fabF_2; 3-oxoacyl-[acyl-carrier-protein] synthase II: fabF_1.

Other genes on the map:
  RSUY_17120: hypothetical protein [K00404; EC 7.1.1.9]
  RSUY_17150: Cbb3-type cytochrome c oxidase subunit CcoP [K00406]
  petA (RSUY_05420): ubiquinol-cytochrome c reductase iron-sulfur subunit [K00411; EC 7.1.1.8]
  fbcH (RSUY_05430): ubiquinol-cytochrome c reductase cytochrome b subunit [K00412]
  petC (RSUY_05440): ubiquinol-cytochrome c reductase cytochrome c1 subunit [K00413]
  atpC_1 (RSUY_01740): F-type H+-transporting ATPase subunit epsilon [K02114]
  atpC_2 (RSUY_39940): F-type H+-transporting ATPase subunit epsilon [K02114]
  atpG (RSUY_01720): F-type H+-transporting ATPase subunit gamma [K02115]
  ctaD (RSUY_29110): cytochrome c oxidase subunit I [K02274; EC 7.1.1.9]
  coxN (RSUY_45470): cytochrome c oxidase subunit I [K02274; EC 7.1.1.9]
  ctaC (RSUY_29120): cytochrome c oxidase subunit II [K02275; EC 7.1.1.9]
  coxM (RSUY_45460): cytochrome c oxidase subunit II [K02275; EC 7.1.1.9]
  cbaB (RSUY_47570): cytochrome c oxidase subunit II [K02275; EC 7.1.1.9]
  ctaE_1 (RSUY_29070): cytochrome c oxidase subunit III [K02276; EC 7.1.1.9]
  ctaE_2 (RSUY_45480): cytochrome c oxidase subunit III [K02276; EC 7.1.1.9]
  cyoC_2 (RSUY_45490): cytochrome c oxidase subunit III [K02276; EC 7.1.1.9]
  cyoC_1 (RSUY_05560): cytochrome o ubiquinol oxidase subunit III [K02299]
  cyoD (RSUY_05570): cytochrome o ubiquinol oxidase subunit IV [K02300]
  rfaC_1 (RSUY_09090): lipopolysaccharide heptosyltransferase I [K02841; EC 2.4.99.23]
  rfaC_2 (RSUY_38460): lipopolysaccharide heptosyltransferase I [K02841; EC 2.4.99.23]
  rfaF (RSUY_26910): lipopolysaccharide heptosyltransferase II [K02843; EC 2.4.99.24]
  RSUY_12530: O-Antigen ligase [K02847; EC 2.4.99.26]
  penA (RSUY_06260): cell division protein FtsI (penicillin-binding protein 3) [K03587; EC 3.4.16.4]
  mtgA (RSUY_07000): peptidoglycan glycosyltransferase [K03814; EC 2.4.99.28]
  tsaM1 (RSUY_35550): Toluene-4-sulfonate monooxygenase system iron-sulfur subunit TsaM1 [K03862; EC 1.14.13.82]
  pobB (RSUY_35560): Phenoxybenzoate dioxygenase subunit beta [K03863]
  ndh (RSUY_12260): NADH:quinone reductase (non-electrogenic) [K03885; EC 1.6.5.9]
  mrcA (RSUY_04950): penicillin-binding protein 1A [K05366; EC 2.4.99.28, 3.4.16.4]
  mrdA (RSUY_31820): penicillin-binding protein 2 [K05515; EC 3.4.16.4]
  dacC (RSUY_29480): serine-type D-Ala-D-Ala carboxypeptidase (penicillin-binding protein 5/6) [K07258; EC 3.4.16.4]
  dacB (RSUY_26740): serine-type D-Ala-D-Ala carboxypeptidase/endopeptidase (penicillin-binding protein 4) [K07259; EC 3.4.16.4, 3.4.21.-]
  RSUY_02390: Cytochrome c-551 precursor [K08738]

Name of this pathway: Metabolic pathways - Ralstonia solanacearum UY031
KEGG pathway rsy01100

Modules complete in this genome:
  Valine/isoleucine biosynthesis, pyruvate => valine / 2-oxobutanoate => isoleucine (M00019)
  Serine biosynthesis, glycerate-3P => serine (M00020)
  Shikimate pathway, phosphoenolpyruvate + erythrose-4P => chorismate (M00022)
  Tryptophan biosynthesis, chorismate => tryptophan (M00023)
  Phenylalanine biosynthesis, chorismate => phenylpyruvate => phenylalanine (M00024)
  Tyrosine biosynthesis, chorismate => HPP => tyrosine (M00025)
  Tetrahydrofolate biosynthesis, GTP => THF (M00126)
  Ornithine biosynthesis, glutamate => ornithine (M00028)
  De novo purine biosynthesis, PRPP + glutamine => IMP (M00048)
  Adenine ribonucleotide biosynthesis, IMP => ADP,ATP (M00049)
  Pyrimidine ribonucleotide biosynthesis, UMP => UDP/UTP,CDP/CTP (M00052)
  Cytochrome c oxidase, cbb3-type (M00156)
  Deoxyribonucleotide biosynthesis, ADP/GDP/CDP/UDP => dATP/dGTP/dCTP/dUTP (M00053)
  Leucine degradation, leucine => acetoacetate + acetyl-CoA (M00036)
  beta-Oxidation, acyl-CoA synthesis (M00086)
  CMP-KDO biosynthesis, ribulose-5P => CMP-KDO (M00063)
  Tyrosine degradation, tyrosine => homogentisate (M00044)
  Histidine degradation, histidine => N-formiminoglutamate => glutamate (M00045)
  NADH:quinone oxidoreductase, prokaryotes (M00144)
  Succinate dehydrogenase, prokaryotes (M00149)
  Citrate cycle, first carbon oxidation, oxaloacetate => 2-oxoglutarate (M00010)
  Citrate cycle, second carbon oxidation, 2-oxoglutarate => oxaloacetate (M00011)
  Glyoxylate cycle (M00012)
  Glycolysis, core module involving three-carbon compounds (M00002)
  Gluconeogenesis, oxaloacetate => fructose-6P (M00003)
  NAD biosynthesis, aspartate => quinolinate => NAD (M00115)
  Pantothenate biosynthesis, valine/L-aspartate => pantothenate (M00119)
  Pentose phosphate pathway, non-oxidative phase, fructose-6P => ribose-5P (M00007)
  Entner-Doudoroff pathway, glucose-6P => glyceraldehyde-3P + pyruvate (M00008)
  Citrate cycle (TCA cycle, Krebs cycle) (M00009)
  Lysine biosynthesis, succinyl-DAP pathway, aspartate => lysine (M00016)
  Coenzyme A biosynthesis, pantothenate => CoA (M00120)
  Heme biosynthesis, plants and bacteria, glutamate => heme (M00121)
  Cobalamin biosynthesis, cobyrinate a,c-diamide => cobalamin (M00122)
  Biotin biosynthesis, pimeloyl-ACP/CoA => biotin (M00123)
  Purine degradation, xanthine => urea (M00546)
  Cytochrome bc1 complex respiratory unit (M00151)
  Cytochrome c oxidase, prokaryotes (M00155)
  UDP-Glc biosynthesis, Glc => UDP-Glc (M00549)
  Cytochrome o ubiquinol oxidase (M00417)
  Dissimilatory nitrate reduction, nitrate => ammonia (M00530)
  Benzoate degradation, benzoate => catechol / methylbenzoate => methylcatechol (M00551)
  Sulfur oxidation, SOX system, thiosulfate => sulfate (M00595)
  Catechol ortho-cleavage, catechol => 3-oxoadipate (M00568)
  Isoleucine biosynthesis, threonine => 2-oxobutanoate => isoleucine (M00570)
  F-type ATPase, prokaryotes and chloroplasts (M00157)
  Phosphate acetyltransferase-acetate kinase pathway, acetyl-CoA => acetate (M00579)
  Leucine biosynthesis, 2-oxoisovalerate => 2-oxoisocaproate (M00432)
  Fatty acid biosynthesis, initiation (M00082)
  Fatty acid biosynthesis, elongation (M00083)
  CAM (Crassulacean acid metabolism), dark (M00168)
  Pyruvate oxidation, pyruvate => acetyl-CoA (M00307)
  Phosphatidylethanolamine (PE) biosynthesis, PA => PS => PE (M00093)
  Salicylate degradation, salicylate => gentisate (M00638)
  dTDP-L-Rha biosynthesis, Glc-1P => dTDP-L-Rha (M00793)
  Lipoic acid biosynthesis, plants and bacteria, octanoyl-ACP => dihydrolipoyl-E2/H (M00881)
  Molybdenum cofactor biosynthesis, GTP => molybdenum cofactor (M00880)
  Pyrimidine deoxyribonucleotide biosynthesis, UDP => dTTP (M00938)
  Proline degradation, proline => glutamate (M00970)
  Guanine ribonucleotide degradation, GMP => Urate (M00959)
  UDP-GlcNAc biosynthesis, prokaryotes, Fru-6P => UDP-GlcNAc (M00909)
  Adenine ribonucleotide degradation, AMP => Urate (M00958)
  UDP-MurNAc biosynthesis, Fru-6P => UDP-MurNAc (M00995)
  PreQ1 biosynthesis, GTP => 7-Aminomethyl-7-deazaguanine (M00988)
  UDP-ManNAcA biosynthesis, UDP-GlcNAc => UDP-ManNAcA (M01014)
  UDP-MurNAc biosynthesis, anhMurNAc => UDP-MurNAc (M00996)
  Sulfide oxidation, sulfide => sulfur (M00985)
  Methylcitrate cycle (M00982)

Related pathways:
  Glycolysis / Gluconeogenesis; Citrate cycle (TCA cycle); Pentose phosphate pathway; Pentose and glucuronate interconversions; Fructose and mannose metabolism; Galactose metabolism; Ascorbate and aldarate metabolism; Fatty acid biosynthesis; Fatty acid degradation; Ubiquinone and other terpenoid-quinone biosynthesis; Oxidative phosphorylation; Arginine biosynthesis; Purine metabolism; Pyrimidine metabolism; Alanine, aspartate and glutamate metabolism; Glycine, serine and threonine metabolism; Monobactam biosynthesis; Cysteine and methionine metabolism; Valine, leucine and isoleucine degradation; Valine, leucine and isoleucine biosynthesis; Lysine biosynthesis; Lysine degradation; Arginine and proline metabolism; Carbapenem biosynthesis; Prodigiosin biosynthesis; Histidine metabolism; Tyrosine metabolism; Phenylalanine metabolism; Chlorocyclohexane and chlorobenzene degradation; Benzoate degradation; Fluorobenzoate degradation; Tryptophan metabolism; Phenylalanine, tyrosine and tryptophan biosynthesis; Novobiocin biosynthesis; Phenazine biosynthesis; beta-Alanine metabolism; Taurine and hypotaurine metabolism; Phosphonate and phosphinate metabolism; Selenocompound metabolism; Cyanoamino acid metabolism; D-Amino acid metabolism; Glutathione metabolism; Starch and sucrose metabolism; Amino sugar and nucleotide sugar metabolism; Streptomycin biosynthesis; Polyketide sugar unit biosynthesis; Acarbose and validamycin biosynthesis; Lipopolysaccharide biosynthesis; O-Antigen nucleotide sugar biosynthesis; Exopolysaccharide biosynthesis; Peptidoglycan biosynthesis; Teichoic acid biosynthesis; Glycerolipid metabolism; Inositol phosphate metabolism; Glycerophospholipid metabolism; Ether lipid metabolism; alpha-Linolenic acid metabolism; Pyruvate metabolism; Xylene degradation; Toluene degradation; Polycyclic aromatic hydrocarbon degradation; Chloroalkane and chloroalkene degradation; Naphthalene degradation; Aminobenzoate degradation; Glyoxylate and dicarboxylate metabolism; Nitrotoluene degradation; Propanoate metabolism; Ethylbenzene degradation; Styrene degradation; Butanoate metabolism; C5-Branched dibasic acid metabolism; One carbon pool by folate; Methane metabolism; Carbon fixation by Calvin cycle; Other carbon fixation pathways; Thiamine metabolism; Riboflavin metabolism; Vitamin B6 metabolism; Nicotinate and nicotinamide metabolism; Pantothenate and CoA biosynthesis; Biotin metabolism; Lipoic acid metabolism; Folate biosynthesis; Porphyrin metabolism; Terpenoid backbone biosynthesis; Limonene degradation; Carotenoid biosynthesis; Pinene, camphor and geraniol degradation; Nitrogen metabolism; Sulfur metabolism; Caprolactam degradation; Biosynthesis of various alkaloids; Biosynthesis of various other secondary metabolites; Biosynthesis of various antibiotics; Biosynthesis of various plant secondary metabolites; Biosynthesis of unsaturated fatty acids; Biosynthesis of siderophore group nonribosomal peptides
